eciSM966_batch (ecModels, model): Steroid biosynthesis
Organism: an organism that the file does not name
18 reactions and 15 genes.

reaction | equation | compartment | EC | gene rule | PMID
r_0324: fecosterol[r]=>episterol[r] | fecosterol -> episterol | endoplasmic Reticulum | - | ERG2 [KLMA_60457] | -
r_0325No1: episterol[r]+NADP(+)[r]=>5,7,24(28)-ergostatrienol[r]+H+[r]+NADPH[r] (No1) | episterol [endoplasmic Reticulum] + NADP(+) [endoplasmic Reticulum] + 0.000555556 prot_W0T7I0 [cytoplasm] -> 5,7,24(28)-ergostatrienol [endoplasmic Reticulum] + H+ [endoplasmic Reticulum] + NADPH [endoplasmic Reticulum] | several | - | ERG3 [KLMA_20308] | -
r_0326No1: 5,7,24(28)-ergostatrienol[r]+NADP(+)[r]=>ergosta-5,7,22,24(28)-tetraen-3beta-ol[r]+H+[r]+NADPH[r] (No1) | 5,7,24(28)-ergostatrienol [endoplasmic Reticulum] + NADP(+) [endoplasmic Reticulum] + 0.00163399 prot_W0TF60 [cytoplasm] -> ergosta-5,7,22,24(28)-tetraen-3beta-ol [endoplasmic Reticulum] + H+ [endoplasmic Reticulum] + NADPH [endoplasmic Reticulum] | several | - | cyp524A1 [KLMA_60417] | -
r_0321No1: ergosterol:NADP+ D24(241)-oxidoreductase (No1) | ergosta-5,7,22,24(28)-tetraen-3beta-ol [endoplasmic Reticulum] + H+ [endoplasmic Reticulum] + NADPH [endoplasmic Reticulum] + 0.00040219 prot_W0TAM6 [cytoplasm] -> ergosterol [endoplasmic Reticulum] + NADP(+) [endoplasmic Reticulum] | several | - | ERG4 [KLMA_40436] | -
r_0329: Acyl-CoA:cholesterol O-acyltransferase | acyl-CoA + ergosterol -> CoA + ergosterol ester | cytoplasm | 2.3.1.26 | ARE2 [KLMA_30485] | -
r_0313No1: Farnesyl-diphosphate:farnesyl-diphosphate farnesyltransferase (No1) | 2 farnesyl diphosphate + 0.00016835 prot_W0T6X1 -> diphosphate + presqualene diphosphate | cytoplasm | - | ERG9 [KLMA_20722] | -
r_0315No1: Presqualene diphosphate:farnesyl-diphosphate farnesyltransferase (No1) | H+ + NADPH + presqualene diphosphate + 0.00058113 prot_W0T6X1 -> diphosphate + NADP(+) + squalene | cytoplasm | - | ERG9 [KLMA_20722] | -
r_0322No1: 4alpha-methylzymosterol-4-carboxylate[c]+NADP(+)[c]=>3-dehydro-4-methylzymosterol[c]+carbon dioxide[c]+H+[c]+NADPH[c] (No1) | 4alpha-methylzymosterol-4-carboxylate + NADP(+) + 9.8155e-07 prot_W0T9G1 -> 3-dehydro-4-methylzymosterol + CO2 + H+ + NADPH | cytoplasm | - | ERG26 [KLMA_40026] | -
r_0323No1: 4alpha-methylzymosterol:NADP+ 3-oxidoreductase (No1) | 3-dehydro-4-methylzymosterol + H+ + NADPH + 0.00038052 prot_W0T980 -> 4alpha-methylzymosterol + NADP(+) | cytoplasm | - | ERG27 [KLMA_40163] | -
r_0328: 4alpha-methylzymosterol[c]+3 H+[c]+3 NADPH[c]+3 oxygen[c] => carbon dioxide[c]+4 H2O[c]+3 NADP(+)[c]+zymosterol[c] | 4alpha-methylzymosterol + 3 H+ + 3 NADPH + 3 oxygen -> CO2 + 4 H2O + 3 NADP(+) + zymosterol | cytoplasm | - | - | -
r_0318No1: S-Adenosyl-L-methionine:zymosterol C-methyltransferase (No1) | S-adenosyl-L-methionine + zymosterol + 0.000126263 prot_W0TAZ1 -> fecosterol + H+ + S-adenosyl-L-homocysteine | cytoplasm | - | ERG6 [KLMA_30671] | -
r_0316No1: Squalene,hydrogen-donor:oxygen oxidoreductase (2,3-epoxidizing) (No1) | H+ + NADPH + oxygen + squalene + 0.003655 prot_W0TBM3 -> (S)-2,3-epoxysqualene + H2O + NADP(+) | cytoplasm | - | ERG1 [KLMA_30204] | -
r_0317No1: (S)-2,3-Epoxysqualene mutase (cyclizing, lanosterol-forming) (No1) | (S)-2,3-epoxysqualene + 7.6947e-07 prot_W0T9Z7 -> lanosterol | cytoplasm | - | ERG7 [KLMA_30341] | -
r_0320No1: Lanosterol,NADPH:oxygen oxidoreductase (14-methyl cleaving) (No1) | 2 H+ + lanosterol + 3 NADPH + 3 oxygen + 0.00032425 prot_W0TA79 -> 4,4-dimethyl-5alpha-cholesta-8,14,24-trien-3beta-ol + formate + 4 H2O + 3 NADP(+) | cytoplasm | - | CYP707A7 [KLMA_20551] | -
r_0319No1: 4,4-dimethyl-5a-cholesta-8,24-dien-3b-ol:NADP+ D14-oxidoreductase (No1) | 4,4-dimethyl-5alpha-cholesta-8,14,24-trien-3beta-ol + H+ + NADPH + 0.00429 prot_W0TG18 -> 14-demethyllanosterol + NADP(+) | cytoplasm | - | ERG24 [KLMA_80276] | -
r_0327No1: 14-demethyllanosterol[c]+3 H+[c]+3 NADPH[c]+3 oxygen[c]=>4alpha-methylzymosterol-4-carboxylate[c]+4 H2O[c]+3 NADP(+)[c] (No1) | 14-demethyllanosterol + 3 H+ + 3 NADPH + 3 oxygen + 3.0068e-07 prot_W0TD26 -> 4alpha-methylzymosterol-4-carboxylate + 4 H2O + 3 NADP(+) | cytoplasm | - | ERG25 [KLMA_50284] | -
r_0312: Acyl-CoA:cholesterol O-acyltransferase | acyl-CoA + cholesterol -> cholesterol ester + CoA | cytoplasm | 2.3.1.26 | ARE2 [KLMA_30485] | -
r_0314: cholesterol ester acylhydrolase | cholesterol ester + H2O -> cholesterol + fatty acid | cytoplasm | 3.1.1.13 | YEH2 [KLMA_30221] | -